# De Novo Triacylglycerol Biosynthesis TG(10:0/14:0/i-13:0) (SMP0104901, PW105942)

Organism: Rattus norvegicus
Category: Metabolic

## Description
A triglyceride (TG, triacylglycerol, TAG, or triacylglyceride) is an ester derived from glycerol and three fatty acids. Triglycerides are the main constituents of body fat in humans and other animals, as well as vegetable fat. They are also present in the blood to enable the bidirectional transference of adipose fat and blood glucose from the liver, and are a major component of human skin oils (Wikipedia). De novo biosynthesis of triglycerides is also known as the phosphatidic acid pathway, and it is mainly associated with the liver and adipose tissue. All membrane-localized enzymes are coloured dark green in the image. First, dihydroxyacetone phosphate (or glycerone phosphate) from glycolysis is used by the cytosolic enzyme glycerol-3-phosphate dehydrogenase [NAD(+)] to synthesize sn-glycerol 3-phosphate. Second, the mitochondrial outer membrane enzyme glycerol-3-phosphate acyltransferase esterifies an acyl-group to the sn-1 position of sn-glycerol 3-phosphate to form 1-acyl-sn-glycerol 3-phosphate (lysophosphatidic acid or LPA). The next three steps are localized to the endoplasmic reticulum membrane. The enzyme 1-acyl-sn-glycerol-3-phosphate acyltransferase converts LPA into phosphatidic acid (1,2-diacyl-sn-glycerol 3-phosphate) by esterifying an acyl-group to the sn-2 position of the glycerol backbone. Next, magnesium-dependent phosphatidate phosphatase catalyzes the conversion of phosphatidic acid into diacylglycerol. Last, the enzyme diacylglycerol O-acyltransferase synthesizes triacylglycerol from diacylglycerol and a fatty acyl-CoA.

## Reactions
1. NADH + Dihydroxyacetone phosphate + Hydrogen Ion => NAD + Glycerol 3-phosphate; catalysed by Glycerol-3-phosphate dehydrogenase [NAD(+)], cytoplasmic (Gpd1l)
2. Decanoyl-CoA + Glycerol 3-phosphate => Coenzyme A + LPA(10:0/0:0); catalysed by Glycerol-3-phosphate acyltransferase 2, mitochondrial (Gpat2)
3. Transport: LPA(10:0/0:0) [Mitochondrial Outer Membrane] => LPA(10:0/0:0) [Endoplasmic Reticulum Membrane]
4. LPA(10:0/0:0) + Tetradecanoyl-CoA => Coenzyme A + PA(10:0/14:0); catalysed by 1-acylglycerol-3-phosphate O-acyltransferase 1
5. PA(10:0/14:0) + Water => DG(10:0/14:0/0:0) + Phosphate; catalysed by Lipin 2
6. DG(10:0/14:0/0:0) + Isotridecanoyl-CoA => Coenzyme A + TG(10:0/14:0/i-13:0); catalysed by Diacylglycerol O-acyltransferase (Dgat1)

## Linked pathways
Glycolysis via Dihydroxyacetone phosphate

## Proteins
Glycerol-3-phosphate dehydrogenase [NAD(+)] (Gpd1l, D3ZAP9); Glycerol-3-phosphate acyltransferase 2, mitochondrial (Gpat2, D3ZI76); 1-acylglycerol-3-phosphate O-acyltransferase 1; Lipin 2; Diacylglycerol O-acyltransferase 1 (Dgat1, Q9ERM3)

## Metabolites
Coenzyme A; DG(10:0/14:0/0:0); Decanoyl-CoA; Dihydroxyacetone phosphate; Glycerol 3-phosphate; Hydrogen Ion; Isotridecanoyl-CoA; LPA(10:0/0:0); NAD; NADH; PA(10:0/14:0); Phosphate; TG(10:0/14:0/i-13:0); Tetradecanoyl-CoA; Water